Ubiquinone and other terpenoid-quinone biosynthesis in Enterococcus faecium E1634
Subsystem of AGORA2 Enterococcus faecium E1634, a genome-scale metabolic model of Enterococcus faecium E1634, version 2.01. It holds 19 reactions and 2 genes.

1. isochorismate synthase, EC 5.4.99.6
   chorismate <-> Isochorismate  (cytosol)

2. 2 succinyl 6 hydroxy 2 4 cyclohexadiene 1 carboxylate synthase, EC 4.2.99.20, 2.2.1.9
   2-Oxoglutarate + H+ + Isochorismate <-> 2-Succinyl-6-hydroxy-2,4-cyclohexadiene-1-carboxylate + CO2 + Pyruvate  (cytosol)

3. O-succinylbenzoate-CoA synthase, EC 4.2.1.-
   2-Succinyl-6-hydroxy-2,4-cyclohexadiene-1-carboxylate -> H2O + o-Succinylbenzoate  (cytosol)

4. o-succinylbenzoate-CoA ligase, EC 6.2.1.26
   ATP + CoA + o-Succinylbenzoate -> AMP + Diphosphate + O-Succinylbenzoyl-CoA  (cytosol)

5. 1,4-dihydroxy-2-naphthoyl-CoA synthase
   H+ + O-Succinylbenzoyl-CoA -> 1,4-Dihydroxy-2-naphthoyl-CoA + H2O  (cytosol)

6. 1,4-dihydroxy-2-naphthoyl-CoA hydrolase
   1,4-Dihydroxy-2-naphthoyl-CoA + H2O -> CoA + 1,4-Dihydroxy-2-naphthoate + H+  (cytosol)

7. 1,4-dihydroxy-2-naphthoate octaprenyltransferase
   1,4-Dihydroxy-2-naphthoate + all-trans-Octaprenyl diphosphate -> 2-Demethylmenaquinone 8 + CO2 + H+ + Diphosphate  (cytosol)
   Genes: 1138910.3.1262.peg

8. S-adenosylmethione:2-demthylmenaquinone methyltransferase (menaquinone 8)
   2-Demethylmenaquinone 8 + S-Adenosyl-L-methionine <-> S-Adenosyl-L-homocysteine + H+ + Menaquinone 8  (cytosol)

9. S-adenosylmethione,2-demthylmenaquinone methyltransferase (menaquinone 7)
   S-Adenosyl-L-homocysteine + Menaquinol 7 + NADP+ -> 2-Demethylmenaquinone 7 + S-Adenosyl-L-methionine + NADPH  (cytosol)

10. 1,4-dihydroxy-2-naphthoate polyprenyltransferase, EC 2.5.1.74
   2-Demethylmenaquinone 7 + CO2 + NADH + Diphosphate -> 1,4-Dihydroxy-2-naphthoate + all-trans-Heptaprenyl diphosphate + NAD+  (cytosol)

11. 1,4-dihydroxy-2-naphthoate octaprenyltransferase, EC 2.5.1.74
   1,4-Dihydroxy-2-naphthoate + H+ + all-trans-Octaprenyl diphosphate -> 2-Demethylmenaquinol 8 + CO2 + Diphosphate  (cytosol)

12. S-adenosylmethione:2-demthylmenaquinole methyltransferase (menaquinone 8), EC 2.1.1.163
   2-Demethylmenaquinol 8 + S-Adenosyl-L-methionine -> S-Adenosyl-L-homocysteine + H+ + Menaquinol 8  (cytosol)

13. 3-Dimethylubiquinonol 3-methyltransferase, EC 2.1.1.64
   2-Octaprenyl-3-methyl-5-hydroxy-6-methoxy-1,4-benzoquinol + S-Adenosyl-L-methionine -> S-Adenosyl-L-homocysteine + H+ + Ubiquinol-8  (cytosol)

14. 2-Octaprenyl-6-methoxy-benzoquinol methylase, EC 2.1.1.201
   2-Octaprenyl-6-methoxy-1,4-benzoquinol + S-Adenosyl-L-methionine -> 2-Octaprenyl-3-methyl-6-methoxy- 1,4-benzoquinol + S-Adenosyl-L-homocysteine + H+  (cytosol)

15. 2-Octaprenyl-3-methyl-6-methoxy-1,4-benzoquinol hydroxylase (anaerobic), EC 1.14.13.-
   2-Octaprenyl-3-methyl-6-methoxy- 1,4-benzoquinol + 2 ATP + 3 H2O + NAD+ -> 2-Octaprenyl-3-methyl-5-hydroxy-6-methoxy-1,4-benzoquinol + 2 ADP + 3 H+ + NADH + 2 phosphate  (cytosol)

16. naphthoate synthase, EC 4.1.3.36
   O-Succinylbenzoyl-CoA -> CoA + 1,4-Dihydroxy-2-naphthoate  (cytosol)

17. 2-octaprenyl-6-methoxyphenol hydroxylase (anaerobic), EC 1.14.13.-
   2-Octaprenyl-6-methoxyphenol + 2 ATP + 3 H2O + NAD+ -> 2-Octaprenyl-6-methoxy-1,4-benzoquinol + 2 ADP + 3 H+ + NADH + 2 phosphate  (cytosol)

18. Octaprenyl-hydroxybenzoate decarboxylase, EC 4.1.1.-
   3-Octaprenyl-4-hydroxybenzoate + H+ -> 2-Octaprenylphenol + CO2  (cytosol)
   Genes: 1138910.3.856_6.peg

19. 2-Octaprenylphenol hydroxylase (anaerobic)
   2-Octaprenylphenol + 2 ATP + 3 H2O + NAD+ -> 2-Octaprenyl-6-hydroxyphenol + 2 ADP + 3 H+ + NADH + 2 phosphate  (cytosol)

Genes: 1138910.3.1262.peg, 1138910.3.856_6.peg